Exchange and demand reactions in Anaeroglobus geminatus F0357
Subsystem of EMBL GEMs Anaeroglobus geminatus F0357, a genome-scale metabolic model of Anaeroglobus geminatus F0357. It holds 128 reactions.

Boundary reactions, extracellular space, both ways: D-Glucose; H2O; H+; Bicarbonate; 2-Phosphoglycolate; L-Leucine; 4-Aminobenzoate; L-Alanine; Chloride; L-alanine-D-glutamate-meso-2,6-diaminoheptanedioate-D-alanine; 4-Aminobutanoate; Acetoacetate; Acetaldehyde; Choline; N-Acetylmuramate; Phosphate; Ammonium; Adenine; D-Alanyl-D-alanine; L-Asparagine; D-Alanine; L-Glutamine; L-Serine; L-Arginine; Allantoin; AMP; Cys-Gly; N-Acetyl-D-glucosamine(anhydrous)N-Acetylmuramic acid; D Arabinose; Fe3+; L-Lysine; Ornithine; L-Aspartate; Potassium; L-Proline; Butyrate (n-C4:0); Benzoate; Calcium; 1,5-Diaminopentane; Cellulose (n=6 repeating units); L-Citrulline; Magnesium; Mn2+; Co2+; Zinc; Succinate; Formate; CO2; L-Carnitine; Cytosine; Cu2+; O2; L-Cystathionine; L-Glutamate; D-Lactate; Phosphoethanolamine KDO(2)-lipid (A); D-Galacturonate; Ethanolamine; Ethanol; H2; Fe2+; Enterochelin; Fe-enterobactin; Fumarate; Sn-Glycero-3-phosphoethanolamine; Glycerophosphoglycerol; Galactitol; D-Glucosamine; Reduced glutathione; D-Glucarate; D-Glucuronate; Beta-1,3/1,4-glucan (Barley, n=6, Glc beta1->3,4 Glc); Beta-1,3/1,4-glucan (Barley, n=4, Glc beta1->3,4 Glc); D-Glutamate; Glycine betaine; Glycerol; 4-Amino-4-deoxy-L-arabinose modified core oligosaccharide lipid A (G. metallireducens, variant 1); 4-Amino-4-deoxy-L-arabinose modified core oligosaccharide lipid A (G. metallireducens, variant 2); Oxidized glutathione; Hydrogen peroxide; Guanine; Hydrogen sulfide; 4-Hydroxyphenylacetate; Hypoxanthine; Hexanoate (n-C6:0); Taurine; Isocitrate; Indole 3 acetaldehyde; L-Isoleucine; KDO(2)-lipid IV(A); Laminaribiose; D-Mannose 1-phosphate; Two linked disacharide pentapeptide murein units (uncrosslinked, middle of chain); Two disacharide linked murein units, pentapeptide crosslinked tetrapeptide (A2pm->D-ala) (middle of chain); Two disacharide linked murein units, pentapeptide corsslinked tripeptide (A2pm->A2pm) (middle of chain); Three linked disacharide pentapeptide murein units (uncrosslinked, middle of chain); Three disacharide linked murein units (pentapeptide crosslinked tetrapeptide (A2pm->D-ala) tetrapeptide corsslinked tetrapeptide (A2pm->D-ala)) (middle of chain); Two disacharide linked murein units, tetrapeptide corsslinked tetrapeptide (A2pm->D-ala) (middle of chain); Three disacharide linked murein units (tetrapeptide crosslinked tetrapeptide (A2pm->D-ala) & tetrapeptide corsslinked tetrapeptide (A2pm->D-ala)) (middle of chain); Two linked disacharide pentapeptide and tetrapeptide murein units (uncrosslinked, middle of chain); Two linked disacharide tetrapeptide murein units (uncrosslinked, middle of chain); Two linked disacharide tetrapeptide and tripeptide murein units (uncrosslinked, middle of chain); Two linked disacharide pentapeptide and tripeptide murein units (uncrosslinked, middle of chain); Melibiose; L-Methionine; Molybdate; Undecaprenyl-diphospho-N-acetylmuramoyl-(N-acetylglucosamine)-L-ala-D-glu-meso-2,6-diaminopimeloyl-D-ala-D-ala; Undecaprenyl diphosphate; NMN; Nitrite; Nitrate; Undecaprenyl diphosphate galactose-rhamnose-mannose-abequose-acetyl; (R)-Pantothenate; Sulfate; Urate; L-Valine; Raffinose; Spermidine; Urea; Sulfur; Sucrose; Xanthine; Xylan (4 backbone units, 1 glcur side chain); Xylotriose; Xylobiose.

Boundary reactions, cytosol, leaves the system: 4-Hydroxy-benzyl alcohol; Bis-molybdopterin guanine dinucleotide; Molybdate.